octane oxidation in an organism or community that the file does not name
Subsystem of SRR22360836_bin.2 (ParkinsonLab/Chicken_microbiome), a genome-scale metabolic model of an organism or community that the file does not name. It holds 56 reactions and 1 gene.

- H2O + NADP + 2,5-Dioxopentanoate <-> 2 H+ + NADPH + 2-Oxoglutarate in the cytosol. 2,5-dioxopentanoate:NADP+ 5-oxidoreductase (EC 1.2.1.3, 1.1.1.70), encoded by k141_1997_1525_221.
- H2O + NAD + Acetaldehyde -> 2 H+ + NADH + Acetate in the cytosol. Acetaldehyde:NAD+ oxidoreductase (EC 1.2.1.3, 1.1.1.70), encoded by k141_1997_1525_221.
- 2 H+ + NADH + beta-Alanine <-> H2O + NAD + 3-Aminopropanal in the cytosol. 3-aminopropanal:NAD+ oxidoreductase (EC 1.2.1.3, 1.1.1.70), encoded by k141_1997_1525_221.
- ATP + CoA + Butyrate -> PPi + H+ + AMP + Butyryl-CoA in the cytosol. Butanoate:CoA ligase (AMP-forming) (EC 6.2.1.3), no gene assigned.
- ATP + CoA + Palmitate -> PPi + H+ + AMP + Palmitoyl-CoA in the cytosol. Palmitate:CoA ligase (AMP-forming) (EC 6.2.1.3), no gene assigned.
- H2O + NAD + D-Glyceraldehyde -> 2 H+ + NADH + Glycerate in the cytosol. D-Glyceraldehyde:NAD+ oxidoreductase (EC 1.2.1.3, 1.1.1.70), encoded by k141_1997_1525_221.
- H2O + NADP + 4-Aminobutanal -> 2 H+ + NADPH + GABA in the cytosol. 4-Aminobutyraldehyde:NAD+ oxidoreductase (EC 1.2.1.3, 1.1.1.70), encoded by k141_1997_1525_221.
- H2O + NAD + 4-Aminobutanal -> 2 H+ + NADH + GABA in the cytosol. 4-aminobutanal:NAD+ 1-oxidoreductase (EC 1.2.1.3, 1.1.1.70), encoded by k141_1997_1525_221.
- H2O + NAD + Indoleacetaldehyde <-> 2 H+ + NADH + Indoleacetate in the cytosol. Indole-3-acetaldehyde:NAD+ oxidoreductase (EC 1.2.1.3, 1.1.1.70), encoded by k141_1997_1525_221.
- H2O + NAD + 2-Propyn-1-al <-> 2 H+ + NADH + Propynoate in the cytosol. 2-Propyn-1-al:NAD+ oxidoreductase (EC 1.2.1.3, 1.1.1.70), encoded by k141_1997_1525_221.
- 2 H2O + NAD + Glucurone -> 3 H+ + NADH + D-Glucarate in the cytosol. D-Glucuronolactone:NAD+ oxidoreductase (EC 1.2.1.3, 1.1.1.70), encoded by k141_1997_1525_221.
- H2O + NAD + 4-Trimethylammoniobutanal <-> 2 H+ + NADH + gamma-butyrobetaine in the cytosol. 4-Trimethylammoniobutanal:NAD+ 1-oxidoreductase (EC 1.2.1.3, 1.1.1.70), encoded by k141_1997_1525_221.
- H2O + NAD + Protocatechuatealdehyde <-> 2 H+ + NADH + Homoprotocatechuate in the cytosol. 3,4-Dihydroxyphenylacetaldehyde:NAD+ oxidoreductase (EC 1.2.1.3, 1.1.1.70), encoded by k141_1997_1525_221.
- H2O + NAD + 3-Oxo-2-methylpropanoate <-> 2 H+ + NADH + Methylmalonate in the cytosol. (S)-Methylmalonate semialdehyde:NAD+ oxidoreductase (EC 1.2.1.3, 1.1.1.70), encoded by k141_1997_1525_221.
- H2O + NAD + Imidazole acetaldehyde <-> 2 H+ + NADH + 4-Imidazoleacetate in the cytosol. Imidazole acetaldehyde:NAD+ oxidoreductase (EC 1.2.1.3, 1.1.1.70), encoded by k141_1997_1525_221.
- H2O + NAD + 3alpha,7alpha-Dihydroxy-5beta-cholestan-26-al <-> 2 H+ + NADH + 3alpha,7alpha-Dihydroxy-5beta-cholestanate in the cytosol. 3alpha,7alpha-Dihydroxy-5beta-cholestan-26-al:NAD+ oxidoreductase (EC 1.2.1.3, 1.1.1.70), encoded by k141_1997_1525_221.
- H2O + NAD + 3,4-Dihydroxymandelaldehyde <-> 2 H+ + NADH + Dihydroxymandelic acid in the cytosol. 3,4-Dihydroxymandelaldehyde:NAD+ oxidoreductase (EC 1.2.1.3, 1.1.1.70), encoded by k141_1997_1525_221.
- H2O + NAD + 3-Methoxy-4-hydroxyphenylglycolaldehyde <-> 2 H+ + NADH + Vanillylmandelic acid in the cytosol. 3-Methoxy-4-hydroxyphenylglycolaldehyde:NAD+ oxidoreductase (EC 1.2.1.3, 1.1.1.70), encoded by k141_1997_1525_221.
- H2O + NAD + 5-Hydroxyindoleacetaldehyde <-> 2 H+ + NADH + 5-Hydroxyindoleacetate in the cytosol. 5-Hydroxyindoleacetaldehyde:NAD+ oxidoreductase (EC 1.2.1.3, 1.1.1.70), encoded by k141_1997_1525_221.
- H2O + NAD + N4-Acetylaminobutanal <-> 2 H+ + NADH + 4-Acetamidobutanoate in the cytosol. N4-Acetylaminobutanal:NAD+ oxidoreductase (EC 1.2.1.3, 1.1.1.70), encoded by k141_1997_1525_221.
- H2O + NAD + 2-Chloroethanal <-> 2 H+ + NADH + Chloroacetic acid in the cytosol. Chloroacetaldehyde:NAD+ oxidoreductase (EC 1.2.1.3, 1.1.1.70), encoded by k141_1997_1525_221.
- H2O + NAD + Perillaldehyde <-> 2 H+ + NADH + Perillic acid in the cytosol. Aldehyde:NAD+ oxidoreductase (EC 1.2.1.3, 1.1.1.70), encoded by k141_1997_1525_221.
- ATP + CoA + fa1 -> PPi + AMP + fa1coa in the cytosol. FACOAL140(ISO) (EC 6.2.1.3), no gene assigned.
- ATP + CoA + fa4 -> PPi + AMP + fa4coa in the cytosol. FACOAL150(anteiso) (EC 6.2.1.3), no gene assigned.
- ATP + CoA + fa3 -> PPi + AMP + fa3coa in the cytosol. FACOAL150(ISO) (EC 6.2.1.3), no gene assigned.
- ATP + CoA + fa6 -> PPi + AMP + fa6coa in the cytosol. FACOAL160(ISO) (EC 6.2.1.3), no gene assigned.
- ATP + CoA + fa12 -> PPi + AMP + fa12coa in the cytosol. FACOAL170(anteiso) (EC 6.2.1.3), no gene assigned.
- ATP + CoA + fa11 -> PPi + AMP + fa11coa in the cytosol. FACOAL170(ISO) (EC 6.2.1.3), no gene assigned.
- ATP + CoA + Myristic acid -> PPi + H+ + AMP + Myristoyl-CoA in the cytosol. acyl-coenzyme A ligase (EC 6.2.1.3), no gene assigned.
- ATP [cytosol] + CoA [cytosol] + H+ [extracellular space] + Decanoate [extracellular space] -> PPi [cytosol] + 2 H+ [cytosol] + AMP [cytosol] + Decanoyl-CoA [cytosol]. fatty-acid-CoA ligase (decanoate transport via vectoral Co-A coupling) (EC 6.2.1.3), no gene assigned.
- ATP [cytosol] + CoA [cytosol] + H+ [extracellular space] + ddca [extracellular space] -> PPi [cytosol] + 2 H+ [cytosol] + AMP [cytosol] + Lauroyl-CoA [cytosol]. fatty-acid-CoA ligase (dodecanoate transport via vectoral Co-A coupling) (EC 6.2.1.3), no gene assigned.
- ATP [cytosol] + CoA [cytosol] + H+ [extracellular space] + Myristic acid [extracellular space] -> PPi [cytosol] + 2 H+ [cytosol] + AMP [cytosol] + Myristoyl-CoA [cytosol]. fatty-acid-CoA ligase (tetradecanoate transport via vectoral Co-A coupling) (EC 6.2.1.3), no gene assigned.
- ATP [cytosol] + CoA [cytosol] + H+ [extracellular space] + tetradecenoate [extracellular space] -> PPi [cytosol] + H+ [cytosol] + AMP [cytosol] + Tetradecenoyl-CoA [cytosol]. fatty-acid-CoA ligase (tetradecenoate transport via vectoral Co-A coupling) (EC 6.2.1.3), no gene assigned.
- ATP [cytosol] + CoA [cytosol] + H+ [extracellular space] + Palmitate [extracellular space] -> PPi [cytosol] + 2 H+ [cytosol] + AMP [cytosol] + Palmitoyl-CoA [cytosol]. fatty-acid-CoA ligase (hexadecanoate transport via vectoral Co-A coupling) (EC 6.2.1.3), no gene assigned.
- ATP [cytosol] + CoA [cytosol] + H+ [extracellular space] + hexadecenoate [extracellular space] -> PPi [cytosol] + H+ [cytosol] + AMP [cytosol] + Hexadecenoyl-CoA [cytosol]. fatty-acid-CoA ligase (hexadecenoate transport via vectoral Co-A coupling) (EC 6.2.1.3), no gene assigned.
- ATP [cytosol] + CoA [cytosol] + H+ [extracellular space] + ocdca [extracellular space] -> PPi [cytosol] + 2 H+ [cytosol] + AMP [cytosol] + strcoa [cytosol]. fatty-acid-CoA ligase (octadecanoate transport via vectoral Co-A coupling) (EC 6.2.1.3), no gene assigned.
- ATP [cytosol] + CoA [cytosol] + H+ [extracellular space] + octadecenoate [extracellular space] -> PPi [cytosol] + H+ [cytosol] + AMP [cytosol] + Octadecenoyl-CoA [cytosol]. fatty-acid-CoA ligase (octadecenoate transport via vectoral Co-A coupling) (EC 6.2.1.3), no gene assigned.
- ATP [cytosol] + CoA [cytosol] + H+ [extracellular space] + Hexanoate [extracellular space] -> PPi [cytosol] + 2 H+ [cytosol] + AMP [cytosol] + Hexanoyl-CoA [cytosol]. fatty-acid-CoA ligase (hexanoate transport via vectoral Co-A coupling) (EC 6.2.1.3), no gene assigned.
- ATP [cytosol] + CoA [cytosol] + H+ [extracellular space] + octanoate [extracellular space] -> PPi [cytosol] + 2 H+ [cytosol] + AMP [cytosol] + Octanoyl-CoA [cytosol]. fatty-acid-CoA ligase (octanoate transport via vectoral Co-A coupling) (EC 6.2.1.3), no gene assigned.
- ATP + CoA + octadecynoate -> PPi + AMP + Octadecynoyl-CoA in the cytosol. fatty-acid--CoA ligase (octadecynoate) (EC 6.2.1.3), no gene assigned.
- ATP + CoA + ocdca -> PPi + H+ + AMP + strcoa in the cytosol. acyl-coenzyme A ligase (EC 6.2.1.3), no gene assigned.
- ATP + CoA + ddca -> PPi + H+ + AMP + Lauroyl-CoA in the cytosol. acyl-coenzyme A ligase (EC 6.2.1.3), no gene assigned.
- ATP + CoA + Decanoate -> PPi + H+ + AMP + Decanoyl-CoA in the cytosol. fatty-acid--CoA ligase (decanoate), peroxisomal (EC 6.2.1.3), no gene assigned.
- H2O + NAD + octanal <-> 2 H+ + NADH + octanoate in the cytosol. 1-octanal dehydrogenase (NAD+) (EC 1.2.1.3, 1.1.1.70), encoded by k141_1997_1525_221.
- ATP + CoA + octanoate -> PPi + H+ + AMP + Octanoyl-CoA in the cytosol. octanoyl-CoA ligase (EC 6.2.1.3), no gene assigned.
- H2O + NAD + 1-Octanal <-> 2 H+ + NADH + octanoate in the cytosol. fatty aldehyde dehydrogenase (EC 1.2.1.3, 1.1.1.70), encoded by k141_1997_1525_221.
- ATP + CoA + Fatty acid (Iso-C16:1) <-> PPi + H+ + AMP + Iso-C16:1 CoA in the cytosol. fatty-acid--CoA ligase (Iso-C16:1) (EC 6.2.1.3), no gene assigned.
- ATP + CoA + Fatty acid (Anteiso-C17:1) <-> PPi + H+ + AMP + Anteiso-C17:1 CoA in the cytosol. fatty-acid--CoA ligase (anteiso-C17:1) (EC 6.2.1.3), no gene assigned.
- ATP + CoA + Fatty acid (Iso-C17:1) <-> PPi + H+ + AMP + Iso-C17:1 CoA in the cytosol. fatty-acid--CoA ligase (Iso-C17:1) (EC 6.2.1.3), no gene assigned.
- ATP + CoA + fa1 -> PPi + AMP + Iso-C14:0 CoA in the cytosol. fatty-acid--CoA ligase (Iso-C14:0) (EC 6.2.1.3), no gene assigned.
- ATP + CoA + fa4 -> PPi + AMP + Anteiso-C15:0 CoA in the cytosol. fatty-acid--CoA ligase (anteiso-C15:0) (EC 6.2.1.3), no gene assigned.
- ATP + CoA + fa3 -> PPi + AMP + Iso-C15:0 CoA in the cytosol. fatty-acid--CoA ligase (Iso-C15:0) (EC 6.2.1.3), no gene assigned.
- ATP + CoA + fa6 -> PPi + AMP + Iso-C16:0 CoA in the cytosol. fatty-acid--CoA ligase (Iso-C16:0) (EC 6.2.1.3), no gene assigned.
- ATP + CoA + fa11 -> PPi + AMP + Iso-C17:0 CoA in the cytosol. fatty-acid--CoA ligase (Iso-C17:0) (EC 6.2.1.3), no gene assigned.
- ATP + CoA + Oleate -> PPi + H+ + AMP + cis-octadec-9-enoyl-coa in the cytosol. acyl coa transferase (c18:1(c9)) (EC 6.2.1.3), no gene assigned.
- H2O + NAD + 3-Butyn-1-al <-> 2 H+ + NADH + 3-Butynoate in the cytosol. 3-Butyn-1-al:NAD+ oxidoreductase (EC 1.2.1.3, 1.1.1.70), encoded by k141_1997_1525_221.